Alanine, aspartate and glutamate metabolism in Dehalococcoides sp. (strain GT)
Subsystem of Path2Models BMID000000141828, a genome-scale metabolic model of Dehalococcoides sp. (strain GT). It holds 17 reactions and 27 genes.
The model assigns no subsystems; reactions are grouped by the KEGG pathway of their KEGG reaction, so a group may be only a fragment of its pathway. Arrows are two-way because the pipeline did not curate directions.

- H2O + L-glutamine zwitterion + 5-phosphoribosyl diphosphate <-> diphosphate(3-) + 5-phosphonato-D-ribosylaminium(1-) + L-glutamate in the intracellular. 5-phosphoribosylamine:diphosphate phospho-alpha-D-ribosyltransferase (glutamate-amidating) (EC 2.4.2.14), encoded by DehalGT_1132 or MetaCyc_GHAK_1170_MONOMER.
- H2O + 2 ATP + L-glutamine zwitterion + bicarbonate <-> 2 H(+) + carbamoyl phosphate(2-) + 2 ADP + L-glutamate + phosphate in the intracellular. hydrogen-carbonate:L-glutamine amido-ligase (ADP-forming, carbamate-phosphorylating) (EC 6.3.5.5), encoded by DehalGT_0942 or DehalGT_0943 or MetaCyc_GHAK_978_MONOMER or MetaCyc_GHAK_979_MONOMER.
- H(+) + N-carbamoyl-L-aspartate(2-) + phosphate <-> carbamoyl phosphate(2-) + L-aspartate(1-) in the intracellular. carbamoyl-phosphate:L-aspartate carbamoyltransferase (EC 2.1.3.2), encoded by DehalGT_0940 or MetaCyc_GHAK_976_MONOMER.
- H(+) + IMP(2-) + L-aspartate(1-) + GTP <-> 2 H(+) + GDP(2-) + N(6)-(1,2-dicarboxylatoethyl)-AMP(4-) + phosphate in the intracellular. IMP:L-aspartate ligase (GDP-forming) (EC 6.3.4.4), encoded by DehalGT_0820 or MetaCyc_GHAK_846_MONOMER.
- AMP + fumarate(2-) <-> N(6)-(1,2-dicarboxylatoethyl)-AMP(4-) in the intracellular. N6-(1,2-dicarboxyethyl)AMP AMP-lyase (fumarate-forming) (EC 4.3.2.2), encoded by DehalGT_0720 or MetaCyc_GHAK_742_MONOMER.
- H2O + dioxygen + L-aspartate(1-) <-> NH4(+) + hydrogen peroxide + oxaloacetate in the intracellular. L-Aspartic acid:oxygen oxidoreductase (deaminating) (EC 1.4.3.15, 1.4.3.16, 1.4.3.2), encoded by DehalGT_1101.
- H(+) + L-glutamine zwitterion + ADP + phosphate <-> NH4(+) + ATP + L-glutamate in the intracellular. L-Glutamate:ammonia ligase (ADP-forming) (EC 6.3.1.2), encoded by DehalGT_0906 or DehalGT_1293 or MetaCyc_GHAK_940_MONOMER or MetaCyc_GHAK_1340_MONOMER.
- H(+) + 2-oxoglutarate + L-glutamine zwitterion + NADPH <-> NADP(+) + 2 L-glutamate in the intracellular. L-Glutamate:NADP+ oxidoreductase (transaminating) (EC 1.4.1.13), encoded by DehalGT_0037 or MetaCyc_GHAK_37_MONOMER or MetaCyc_GHAK_944_MONOMER or MetaCyc_GHAK_945_MONOMER.
- H(+) + NADH(2-) + 2-oxoglutarate + L-glutamine zwitterion <-> NAD(+) + 2 L-glutamate in the intracellular. L-glutamate:NAD+ oxidoreductase (transaminating) (EC 1.4.1.14), encoded by DehalGT_0037 or MetaCyc_GHAK_37_MONOMER or MetaCyc_GHAK_944_MONOMER.
- L-glutamine zwitterion + beta-D-fructofuranose 6-phosphate(2-) <-> 2-ammonio-2-deoxy-D-glucopyranose 6-phosphate(1-) + L-glutamate in the intracellular. L-glutamine:D-fructose-6-phosphate isomerase (deaminating) (EC 2.6.1.16), encoded by DehalGT_0470 or MetaCyc_GHAK_477_MONOMER.
- H2O + L-glutamine zwitterion <-> NH4(+) + L-glutamate in the intracellular. L-Glutamine amidohydrolase (EC 1.4.1.13, 1.4.7.1, 3.5.1.2, 3.5.1.38, 4.3.3.6, 6.3.5.4, 6.3.5.5), encoded by DehalGT_0906 or DehalGT_1293 or MetaCyc_GHAK_37_MONOMER or MetaCyc_GHAK_944_MONOMER or MetaCyc_GHAK_978_MONOMER or MetaCyc_GHAK_979_MONOMER or MetaCyc_GHAK_945_MONOMER.
- H2O + NAD(+) + L-glutamate <-> H(+) + NADH(2-) + NH4(+) + 2-oxoglutarate in the intracellular. L-glutamate:NAD+ oxidoreductase (deaminating) (EC 1.4.1.2, 1.4.1.3, 1.4.1.4), encoded by DehalGT_0037.
- H2O + NADP(+) + L-glutamate <-> H(+) + NH4(+) + 2-oxoglutarate + NADPH in the intracellular. L-Glutamate:NADP+ oxidoreductase (deaminating) (EC 1.4.1.13, 1.4.1.2, 1.4.1.3, 1.4.1.4), encoded by DehalGT_0037 or MetaCyc_GHAK_37_MONOMER or MetaCyc_GHAK_944_MONOMER or MetaCyc_GHAK_945_MONOMER.
- 3 H(+) + carbamoyl phosphate(2-) + 2 ADP + phosphate <-> CO(2) + NH4(+) + H2O + 2 ATP in the intracellular. Carbon-dioxide:ammonia ligase (ADP-forming,carbamate-phosphorylating) (EC 6.3.4.16), encoded by MetaCyc_GHAK_978_MONOMER or MetaCyc_GHAK_979_MONOMER.
- H2O + ATP + L-glutamine zwitterion + L-aspartate(1-) <-> H(+) + diphosphate(3-) + AMP + L-asparagine zwitterion + L-glutamate in the intracellular. L-aspartate:L-glutamine amido-ligase (AMP-forming) (EC 6.3.5.4), encoded by DehalGT_0037.
- H(+) + diphosphate(3-) + AMP + (N(omega)-L-arginino)succinate(1-) <-> L-citrulline zwitterion + ATP + L-aspartate(1-) in the intracellular. L-Citrulline:L-aspartate ligase (AMP-forming) (EC 6.3.4.5), encoded by DehalGT_0997 or MetaCyc_GHAK_1033_MONOMER.
- L-argininium(1+) + fumarate(2-) <-> (N(omega)-L-arginino)succinate(1-) in the intracellular. 2-(Nomega-L-arginino)succinate arginine-lyase (fumarate-forming) (EC 4.3.2.1), encoded by DehalGT_0998 or MetaCyc_GHAK_1034_MONOMER.

Genes: DehalGT_1132, MetaCyc_GHAK_1170_MONOMER, DehalGT_0720, MetaCyc_GHAK_742_MONOMER, DehalGT_0820, MetaCyc_GHAK_846_MONOMER, DehalGT_0942, DehalGT_0943, MetaCyc_GHAK_978_MONOMER, MetaCyc_GHAK_979_MONOMER, DehalGT_0940, MetaCyc_GHAK_976_MONOMER, DehalGT_1101, DehalGT_0997, MetaCyc_GHAK_1033_MONOMER, DehalGT_0998, MetaCyc_GHAK_1034_MONOMER, DehalGT_0037, MetaCyc_GHAK_37_MONOMER, MetaCyc_GHAK_944_MONOMER, MetaCyc_GHAK_945_MONOMER, DehalGT_0906, DehalGT_1293, MetaCyc_GHAK_940_MONOMER, MetaCyc_GHAK_1340_MONOMER, DehalGT_0470, MetaCyc_GHAK_477_MONOMER